# O-Antigen nucleotide sugar biosynthesis - Haemophilus influenzae PittGG (nontypeable)
KEGG pathway hiq00541
Organism: Haemophilus influenzae PittGG (nontypeable) (Prokaryotes > Bacteria > other Gammaproteobacteria > Haemophilus)
The steps and any description are KEGG's general ones. This genome's genes are matched to them by orthology.
Only part of this genome's gene assignments is listed here.
Class: Metabolism > Glycan biosynthesis and metabolism

ADP-LDmanHep biosynthesis, sedoheptulose-7P => ADP-LDmanHep (module M00064, complete in this genome):
(1) Sedoheptulose 7-phosphate <=> D-glycero-beta-D-manno-Heptose 7-phosphate (R05645, EC 5.3.1.28). Catalysed by D-sedoheptulose 7-phosphate isomerase: gmhA (CGSHiGG_09600).
(2) D-glycero-beta-D-manno-Heptose 7-phosphate => D-glycero-beta-D-manno-Heptose 1,7-bisphosphate. ATP + D-glycero-beta-D-manno-Heptose 7-phosphate <=> ADP + D-glycero-beta-D-manno-Heptose 1,7-bisphosphate (R05646, EC 2.7.1.167). Catalysed by D-beta-D-heptose 7-phosphate kinase / D-beta-D-heptose 1-phosphate adenosyltransferase: CGSHiGG_00330.
(3) D-glycero-beta-D-manno-Heptose 1,7-bisphosphate => D-glycero-beta-D-manno-Heptose 1-phosphate. D-glycero-beta-D-manno-Heptose 1,7-bisphosphate + H2O <=> D-glycero-beta-D-manno-Heptose 1-phosphate + Orthophosphate (R05647, EC 3.1.3.82). Catalysed by D-glycero-D-manno-heptose 1,7-bisphosphate phosphatase: CGSHiGG_07070.
(4) D-glycero-beta-D-manno-Heptose 1-phosphate => ADP-D-glycero-beta-D-manno-heptose. ATP + D-glycero-beta-D-manno-Heptose 1-phosphate <=> Diphosphate + ADP-D-glycero-beta-D-manno-heptose (R05644, EC 2.7.7.70). Catalysed by D-beta-D-heptose 7-phosphate kinase / D-beta-D-heptose 1-phosphate adenosyltransferase: CGSHiGG_00330.
(5) ADP-D-glycero-beta-D-manno-heptose <=> ADP-L-glycero-beta-D-manno-heptose (R05176, EC 5.1.3.20). Catalysed by ADP-L-glycero-D-manno-heptose 6-epimerase: CGSHiGG_09225.

CMP-KDO biosynthesis, ribulose-5P => CMP-KDO (module M00063, complete in this genome):
(1) D-Ribulose 5-phosphate <=> D-Arabinose 5-phosphate. D-Arabinose 5-phosphate <=> D-Ribulose 5-phosphate (R01530, EC 5.3.1.13). Catalysed by arabinose-5-phosphate isomerase: CGSHiGG_02125.
(2) D-Arabinose 5-phosphate => 3-Deoxy-D-manno-octulosonate 8-phosphate. 3-Deoxy-D-manno-octulosonate 8-phosphate + Orthophosphate <=> Phosphoenolpyruvate + D-Arabinose 5-phosphate + H2O (R03254, EC 2.5.1.55). Catalysed by 2-dehydro-3-deoxyphosphooctonate aldolase (KDO 8-P synthase): CGSHiGG_00170.
(3) 3-Deoxy-D-manno-octulosonate 8-phosphate => 3-Deoxy-D-manno-octulosonate. 3-Deoxy-D-manno-octulosonate 8-phosphate + H2O <=> 3-Deoxy-D-manno-octulosonate + Orthophosphate (R03350, EC 3.1.3.45). Catalysed by 3-deoxy-D-manno-octulosonate 8-phosphate phosphatase (KDO 8-P phosphatase): CGSHiGG_02130.
(4) 3-Deoxy-D-manno-octulosonate => CMP-3-deoxy-D-manno-octulosonate. CTP + 3-Deoxy-D-manno-octulosonate <=> Diphosphate + CMP-3-deoxy-D-manno-octulosonate (R03351, EC 2.7.7.38). Catalysed by 3-deoxy-manno-octulosonate cytidylyltransferase (CMP-KDO synthetase): CGSHiGG_02800.

GDP-DDmanHep biosynthesis, sedoheptulose-7P => GDP-DDmanHep (module M01028, partly present):
(1) Sedoheptulose 7-phosphate <=> D-glycero-alpha-D-manno-Heptose 7-phosphate (R09769, EC 5.3.1.28). Catalysed by D-sedoheptulose 7-phosphate isomerase: gmhA.
(2) D-glycero-alpha-D-manno-Heptose 7-phosphate => D-glycero-alpha-D-manno-Heptose 1,7-bisphosphate. Reaction R09770.
(3) D-glycero-alpha-D-manno-Heptose 1,7-bisphosphate => D-glycero-alpha-D-manno-Heptose 1-phosphate. D-glycero-alpha-D-manno-Heptose 1,7-bisphosphate + H2O <=> D-glycero-alpha-D-manno-Heptose 1-phosphate + Orthophosphate (R09771, EC 3.1.3.83). Catalysed by D-glycero-D-manno-heptose 1,7-bisphosphate phosphatase: CGSHiGG_07070.
(4) D-glycero-alpha-D-manno-Heptose 1-phosphate => GDP-D-glycero-alpha-D-manno-heptose. Reaction R09772.

Further reactions:
N-Acetyl-D-mannosamine => N-Acetyl-D-mannosamine 6-phosphate. ATP + N-Acetyl-D-mannosamine <=> ADP + N-Acetyl-D-mannosamine 6-phosphate (R02705, EC 2.7.1.60). Catalysed by N-acylmannosamine kinase: CGSHiGG_03310.
N-Acetylneuraminate <=> CMP-N-acetylneuraminate. CTP + N-Acetylneuraminate <=> Diphosphate + CMP-N-acetylneuraminate (R01117, EC 2.7.7.43). Catalysed by N-acylneuraminate cytidylyltransferase: CGSHiGG_01585.
dTDP-glucose => dTDP-4-oxo-6-deoxy-D-glucose. dTDP-glucose <=> dTDP-4-oxo-6-deoxy-D-glucose + H2O (R06513, EC 4.2.1.46). Catalysed by dTDP-glucose 4,6-dehydratase: CGSHiGG_07900.
N-Glycoloyl-neuraminate <=> CMP-N-glycoloylneuraminate. CTP + N-Glycoloyl-neuraminate <=> Diphosphate + CMP-N-glycoloylneuraminate (R04215, EC 2.7.7.43). Catalysed by N-acylneuraminate cytidylyltransferase: CGSHiGG_01585.
N-Acetylneuraminate => N-Acetyl-D-mannosamine. N-Acetylneuraminate <=> N-Acetyl-D-mannosamine + Pyruvate (R01811, EC 4.1.3.3). Catalysed by N-acetylneuraminate lyase: CGSHiGG_03300.
D-Glucose 1-phosphate <=> UDP-glucose. UTP + D-Glucose 1-phosphate <=> Diphosphate + UDP-glucose (R00289, EC 2.7.7.9). Catalysed by UTP--glucose-1-phosphate uridylyltransferase: CGSHiGG_07555.
N-Acetyl-alpha-D-glucosamine 1-phosphate => UDP-N-acetyl-alpha-D-glucosamine. UTP + N-Acetyl-alpha-D-glucosamine 1-phosphate <=> Diphosphate + UDP-N-acetyl-alpha-D-glucosamine (R00416, EC 2.7.7.23). Catalysed by bifunctional UDP-N-acetylglucosamine pyrophosphorylase / glucosamine-1-phosphate N-acetyltransferase: CGSHiGG_06470.

Modules complete in this genome:
CMP-KDO biosynthesis, ribulose-5P => CMP-KDO (M00063)
ADP-LDmanHep biosynthesis, sedoheptulose-7P => ADP-LDmanHep (M00064)
